One subsystem of Path2Models BMID000000140388, a genome-scale metabolic model of Bacillus amyloliquefaciens XH7: 1 reaction and 1 gene.
The model assigns no subsystems; reactions are grouped by the KEGG pathway of their KEGG reaction, so a group may be only a fragment of its pathway. Arrows are two-way because the pipeline did not curate directions.

1. 3-hydroxy-3-(4-methylpent-3-en-1-yl)glutaryl-CoA acetate-lyase (7-methyl-3-oxooct-6-enoyl-CoA-forming), EC 4.1.3.26, 4.1.3.4
   4 H(+) + acetate + 7-methyl-3-oxooct-6-enoyl-CoA OK <=> 4 H(+) + 3-hydroxy-3-(4-methylpent-3-en-1-yl)glutaryl-CoA(5-)  (intracellular)
   Genes: BAXH7_01600
   KEGG R08090

Subsystem: Geraniol degradation